A KEGG organism pathway
Organism: Exiguobacterium sp. MH3 (Prokaryotes > Bacteria > Bacilli > Exiguobacterium)
The steps and any description are KEGG's general ones. This genome's genes are matched to them by orthology.

## Reactions
- (S)-Methylmalonyl-CoA <=> (R)-Methylmalonyl-CoA. (R)-Methylmalonyl-CoA <=> (S)-Methylmalonyl-CoA (R02765, EC 5.1.99.1). Catalysed by methylmalonyl-CoA/ethylmalonyl-CoA epimerase: U719_02820.
- Propanoyl-CoA <=> Propionyladenylate. Propionyladenylate + CoA <=> AMP + Propanoyl-CoA (R00926, EC 6.2.1.1). Catalysed by acetyl-CoA synthetase: U719_12385.
- Propionyladenylate <=> Propanoate. ATP + Propanoate <=> Diphosphate + Propionyladenylate (R01354, EC 6.2.1.1). Catalysed by acetyl-CoA synthetase: U719_12385.
- Propanoyl phosphate <=> Propanoyl-CoA. Propanoyl-CoA + Orthophosphate <=> Propanoyl phosphate + CoA (R00921, EC 2.3.1.8). Catalysed by phosphate acetyltransferase: eutD (U719_01105).
- 2-Oxobutanoate <=> Propanoyl-CoA. 2-Oxobutanoate + CoA <=> Propanoyl-CoA + Formate (R06987, EC 2.3.1.54). Catalysed by formate C-acetyltransferase: U719_03170.
- Thiamin diphosphate + 2-Oxobutanoate => 2-(alpha-Hydroxypropyl)thiamine diphosphate. 2-Oxobutanoate + Thiamin diphosphate <=> 2-(alpha-Hydroxypropyl)thiamine diphosphate + CO2 (R10996, EC 1.2.4.4). Catalysed by 2-oxoisovalerate dehydrogenase E1 component subunit alpha: U719_04810, U719_01980; 2-oxoisovalerate dehydrogenase E1 component subunit beta: U719_04815, U719_01975.
- 2-(alpha-Hydroxypropyl)thiamine diphosphate + Enzyme N6-(lipoyl)lysine <=> Enzyme N6-(S-propyldihydrolipoyl)lysine + Thiamin diphosphate (R10997, EC 1.2.4.4). Catalysed by 2-oxoisovalerate dehydrogenase E1 component subunit alpha: U719_04810, U719_01980; 2-oxoisovalerate dehydrogenase E1 component subunit beta: U719_04815, U719_01975.
- Enzyme N6-(S-propyldihydrolipoyl)lysine => Enzyme N6-(dihydrolipoyl)lysine + Propanoyl-CoA. Propanoyl-CoA + Enzyme N6-(dihydrolipoyl)lysine <=> CoA + Enzyme N6-(S-propyldihydrolipoyl)lysine (R10998, EC 2.3.1.168). Catalysed by 2-oxoisovalerate dehydrogenase E2 component (dihydrolipoyl transacylase): U719_04820, U719_01970.
- Enzyme N6-(dihydrolipoyl)lysine => Enzyme N6-(lipoyl)lysine. Enzyme N6-(dihydrolipoyl)lysine + NAD+ <=> Enzyme N6-(lipoyl)lysine + NADH + H+ (R07618, EC 1.8.1.4). Catalysed by dihydrolipoyl dehydrogenase: U719_11275, U719_04805, U719_01965.
- Propanoate <=> Propanoyl phosphate. ATP + Propanoate <=> ADP + Propanoyl phosphate (R01353, EC 2.7.2.1). Catalysed by acetate kinase: U719_12325.
- Propenoyl-CoA => Propanoyl-CoA. Propanoyl-CoA + NADP+ <=> Propenoyl-CoA + NADPH + H+ (R00919, EC 1.3.1.-). Catalysed by acrylyl-CoA reductase (NADPH): U719_16015.
- Acetyl-CoA => Malonyl-CoA. ATP + Acetyl-CoA + HCO3- <=> ADP + Orthophosphate + Malonyl-CoA (R00742, EC 6.4.1.2). Catalysed by acetyl-CoA carboxylase, biotin carboxylase subunit: U719_04720; acetyl-CoA carboxylase carboxyl transferase subunit alpha: U719_12265; acetyl-CoA carboxylase carboxyl transferase subunit beta: U719_12270; acetyl-CoA carboxylase biotin carboxyl carrier protein: U719_04715.
- Succinate <=> Succinyl-CoA. ATP + Succinate + CoA <=> ADP + Orthophosphate + Succinyl-CoA (R00405, EC 6.2.1.5). Catalysed by succinyl-CoA synthetase alpha subunit: U719_10680; succinyl-CoA synthetase beta subunit: sucC (U719_10685).
- 2-Hydroxybutanoic acid <=> 2-Oxobutanoate. 2-Hydroxybutanoic acid + NAD+ <=> 2-Oxobutanoate + NADH + H+ (R01000, EC 1.1.1.27). Catalysed by L-lactate dehydrogenase: U719_04560.
- Glycerone phosphate => Methylglyoxal. Glycerone phosphate <=> Methylglyoxal + Orthophosphate (R01016, EC 4.2.3.3). Catalysed by methylglyoxal synthase: U719_03825.
- Hydroxyacetone => Propane-1,2-diol. Propane-1,2-diol + NAD+ <=> Hydroxyacetone + NADH + H+ (R10717, EC 1.1.1.6). Catalysed by glycerol dehydrogenase: gldA (U719_06065).
- (S)-Lactaldehyde <=> Methylglyoxal. (S)-Lactaldehyde + NAD+ <=> Methylglyoxal + NADH + H+ (R10715, EC 1.1.1.6). Catalysed by glycerol dehydrogenase: gldA.

This pathway is Propanoate metabolism - Exiguobacterium sp. MH3.
KEGG pathway exm00640
Class: Metabolism > Carbohydrate metabolism
